One subsystem of KB1 (AGStecher/OMM12-Resource), a genome-scale metabolic model of Enterococcus faecalis: 19 reactions and 3 genes.

reaction | equation | compartment | EC | gene rule | PMID
ATP:L-homoserine O-phosphotransferase | ATP + L-Homoserine → H+ + ADP + O-Phospho-L-homoserine | cytosol | 2.7.1.39 | QQR12683_1 | -
O-phosphorylhomoserine:selenocysteine Se-(3-amino-3-carboxypropyl)transferase | O-Phospho-L-homoserine + Selenocysteine → Phosphate + Selenocystathionine | cytosol | 2.5.1.48 | QQR12972_1 | -
Selenocystathionine L-homocysteine-lyase (deaminating) | H2O + Selenocystathionine → Pyruvate + NH3 + Selenohomocysteine | cytosol | 4.4.1.13, 4.4.1.6, 4.4.1.8 | QQR12972_1 or QQR13350_1 | -
L-Cystine L-Cysteine-lyase (deaminating) | H2O + L-Cystine ⇌ Pyruvate + NH3 + Thiocysteine | cytosol | 4.4.1.1, 4.2.1.15 | QQR12972_1 or QQR13350_1 | -
5-methyltetrahydropteroyltri-L-glutamate:L-selenohomocysteine Se-methyltransferase | 5-Methyltetrahydropteroyltri-L-glutamate + Selenohomocysteine ⇌ Tetrahydropteroyltri-L-glutamate + Selenomethionine | cytosol | 2.1.1.14 | - | -
O-Acetylhomoserine succinate-lyase (adding cysteine) | Selenocysteine + O-Acetylhomoserine ⇌ H+ + Acetate + Selenocystathionine | cytosol | 2.5.1.48 | QQR12972_1 | -
O-Acetyl-L-homoserine succinate-lyase (adding cysteine) | O-Acetyl-L-homoserine + L-Cysteine ⇌ H+ + Acetate + Cystathionine | cytosol | 2.5.1.48 | QQR12972_1 | -
Cystathionine L-homocysteine-lyase (deaminating) | H2O + Cystathionine → Pyruvate + NH3 + Homocysteine | cytosol | 4.4.1.13, 4.4.1.6, 4.4.1.8 | QQR12972_1 or QQR13350_1 | -
5-Methyltetrahydropteroyltri-L-glutamate:L-homocysteine S-methyltransferase | Homocysteine + 5-Methyltetrahydropteroyltri-L-glutamate → L-Methionine + Tetrahydropteroyltri-L-glutamate | cytosol | 2.1.1.14 | - | -
O4-succinyl-L-homoserine:hydrogen sulfide S-(3-amino-3-carboxypropyl)transferase | H2S + O-Succinyl-L-homoserine ⇌ Succinate + Homocysteine | cytosol | 2.5.1.48 | QQR12972_1 | -
O-Succinyl-L-homoserine succinate-lyase (adding cysteine) | H+ + Succinate + Cystathionine ⇌ L-Cysteine + O-Succinyl-L-homoserine | cytosol | 2.5.1.48 | QQR12972_1 | -
L-Cysteine hydrogen-sulfide-lyase (deaminating; pyruvate-forming) | H2O + L-Cysteine → H+ + Pyruvate + NH3 + H2S | cytosol | 4.4.1.1, 4.2.1.15 | QQR12972_1 or QQR13350_1 | -
O-Succinyl-L-homoserine succinate-lyase (adding cysteine) | L-Cysteine + O-Succinyl-L-homoserine ⇌ H+ + Succinate + (2R)-2-azaniumyl-4-{[(2R)-2-azaniumyl-2-carboxylatoethyl]sulfanyl}butanoate | cytosol | 2.5.1.48 | QQR12972_1 | -
O4-succinyl-L-homoserine:L-selenocysteine Se-(3-amino-3-carboxypropyl)transferase | Selenocysteine + O-Succinylhomoserine ⇌ H+ + Succinate + Selenocystathionine | cytosol | 2.5.1.48 | QQR12972_1 | -
O-phosphorylhomoserine:selenocysteine Se-(3-amino-3-carboxypropyl)transferase | Selenocysteine + O-Phosphorylhomoserine ⇌ Phosphate + H+ + Selenocystathionine | cytosol | 2.5.1.48 | QQR12972_1 | -
L-cystathionine L-homocysteine-lyase (deaminating; pyruvate-forming) | H2O + (2R)-2-azaniumyl-4-{[(2R)-2-azaniumyl-2-carboxylatoethyl]sulfanyl}butanoate → Pyruvate + NH3 + Homocysteine | cytosol | 4.4.1.13, 4.4.1.6, 4.4.1.8 | QQR12972_1 or QQR13350_1 | -
O-succinylhomoserine lyase (methanethiol) | MTTL + O-Succinyl-L-homoserine → H+ + L-Methionine + Succinate | cytosol | 2.5.1.48 | QQR12972_1 | -
S-Alkyl-L-cysteine alkylthiol-lyase (deaminating) | H2O + H+ + S-Alkyl-L-cysteine → Pyruvate + NH3 + Alkyl thiol | cytosol | 4.4.1.13, 4.4.1.6, 4.4.1.8 | QQR12972_1 or QQR13350_1 | -
RS-CH2-CH(NH3+)COO- thiol-lyase (deaminating) | H2O + H+ + S-Aryl-L-cysteine → Pyruvate + NH3 + RSH | cytosol | 4.4.1.13, 4.4.1.6, 4.4.1.8 | QQR12972_1 or QQR13350_1 | -

Subsystem: L-methionine biosynthesis II (plants)